1123523.3 (emmamglass/PATHGENN): Phenylalanine metabolism
Organism: Staphylococcus aureus subsp. aureus 11819-97
12 reactions and 20 genes.
The model file names no subsystems; reactions are grouped by the subsystem or pathway that their identifiers have in BiGG, VMH, KEGG or MetaCyc, so a group may be only a fragment of its pathway.
The model names genes by KEGG entries, such as lim:L103DPR2_01683. These are probably homologs, not this organism's own genes.

- Hippurate + H2O ⇌ Glycine + Benzoate in the cytosol. N-Benzoylglycine amidohydrolase (EC 3.5.1.32), encoded by lim:L103DPR2_01683 or ccup:BKK81_02780 or aak:AA2016_6286 or ngg:RG540_CH38170.
- (3S)-3-Hydroxyadipyl-CoA ⇌ 5-Carboxy-2-pentenoyl-CoA + H2O in the cytosol. 2,3-Dehydroadipyl-Coa Hydratase (EC 4.2.1.17), encoded by dex:HWD60_13890.
- 2-Phenylacetamide + H2O + H+ ⇌ NH3 + PACT in the cytosol. 2-phenylacetamide amidohydrolase (EC 3.5.1.4), encoded by vei:Veis_0353 or lagg:B0E33_10030.
- CoA + PACT + ATP → Phenylacetyl-CoA + PPi + AMP + 2 H+ in the cytosol. Phenylacetate-Coa Ligase (EC 6.2.1.30), encoded by dba:Dbac_1405 or dalk:DSCA_28400 or dwd:DSCW_47150.
- 2 Chinone + H2O + Phenylacetyl-CoA ⇌ Phenylglyoxylyl-CoA + 2 Quinol in the cytosol. phenylacetyl-CoA:quinone oxidoreductase (EC 1.17.5.1), encoded by azi:AzCIB_2846.
- H2O + Phenylglyoxylyl-CoA → Benzoylformate + CoA + H+ in the cytosol. phenylglyoxylyl-CoA hydrolase (EC 3.1.2.25), encoded by azi:AzCIB_2846.
- Oxopent-4-enoate + H2O ⇌ 4-Hydroxy-2-oxovalerate in the cytosol. 2-oxopent-4-enoate hydratase (EC 4.2.1.80), encoded by ebw:BWG_0239.
- NAD + CoA + Acetaldehyde ⇌ NADH + Acetyl-CoA + H+ in the cytosol. Acetaldehyde Dehydrogenase (Acetylating) (EC 1.2.1.10), encoded by sau:SA0143.
- Acetyl-CoA + Succinyl-CoA ⇌ 3-Oxoadipyl-CoA + CoA in the cytosol. Succinyl-CoA:acetyl-CoA C-acyltransferase (EC 2.3.1.-, 2.3.1.16, 2.3.1.174), encoded by sau:SA0223.
- Caffeoyl-CoA + S-Adenosyl-L-methionine ⇌ Feruloyl-CoA + S-Adenosyl-homocysteine + H+ in the cytosol. Caffeoyl-CoA O-methyltransferase (EC 2.1.1.104), encoded by bce:BC4378.
- Phenylpyruvate + L-Glutamate ⇌ L-Phenylalanine + 2-Oxoglutarate in the cytosol. Phenylalanine Transaminase (EC 2.6.1.1, 2.6.1.5, 2.6.1.57), encoded by suz:MS7_0775 or suz:MS7_2682 or tphg:FUT81_09625 or mdv:C5Q96_00430.
- D-Phenylalanine + 2-Oxoglutarate ⇌ Phenylpyruvate + D-Glutamate in the cytosol. D-Phenylalanine:2-oxoglutarate aminotransferase (EC 2.6.1.21), encoded by sac:SACOL1800.